One subsystem of Escherichia_albertii_Metacyc (JunGeng/Microbiota-D3), a genome-scale metabolic model of Escherichia albertii: 3 reactions and 3 genes.

1. porphobilinogen synthase, EC 4.2.1.24
   2 5-aminolevulinate => porphobilinogen + H+ + 2 H2O  (system)
   Genes: WP_059238584.1

2. porphobilinogen deaminase;hydroxymethylbilane synthase, EC 2.5.1.61
   4 porphobilinogen + H2O => 4 ammonium + preuroporphyrinogen  (system)
   Genes: hemC

3. uroporphyrinogen III synthase;uroporphyrinogen III cosynthetase;uroporphyrinogen-III synthase, EC 4.2.1.75
   preuroporphyrinogen => uroporphyrinogen-III + H2O  (system)
   Genes: WP_113623027.1

Subsystem: tetrapyrrole biosynthesis II (from glycine)